Bacteroides thetaiotaomicron 7330 (maitevs/proyecto_redes): Pentose phosphate pathway
Organism: Bacteroides thetaiotaomicron
16 reactions and 18 genes.
The model file names no subsystems; reactions are grouped by the subsystem or pathway that their identifiers have in BiGG, VMH, KEGG or MetaCyc, so a group may be only a fragment of its pathway.

1. D-Ribulokinase (RBK_D)
   ATP-energy + D-ribulose → ADP + H+ + D-ribulose 5-phosphate(2-)  (cytosol)
   Genes: Bacteroides_thetaiotaomicron_7330___RAST_CDS_3119

2. Ribulose 5-Phosphate 3-Epimerase (RPE), EC 5.1.3.1
   D-ribulose 5-phosphate(2-) ⇌ D-xylulose 5-phosphate(2-)  (cytosol)
   Genes: Bacteroides_thetaiotaomicron_7330___RAST_CDS_544

3. Transketolase (TKT1), EC 2.2.1.1
   Alpha-D-ribose 5-phosphate + D-xylulose 5-phosphate(2-) ⇌ Glyceraldehyde 3-phosphate + Sedoheptulose 7-phosphate  (cytosol)
   Genes: Bacteroides_thetaiotaomicron_7330___RAST_CDS_3122

4. Transaldolase (TALA), EC 2.2.1.2
   Glyceraldehyde 3-phosphate + Sedoheptulose 7-phosphate ⇌ D-Erythrose 4-phosphate + D-Fructose 6-phosphate  (cytosol)
   Genes: Bacteroides_thetaiotaomicron_7330___RAST_CDS_1436

5. Sedoheptulose 1,7-bisphosphate D-glyceraldehyde-3-phosphate-lyase (FBA3), EC 4.1.2, 4.1.2.13
   Sedoheptulose 1,7-bisphosphate(4-) ⇌ Dihydroxyacetone phosphate + D-Erythrose 4-phosphate  (cytosol)
   Genes: Bacteroides_thetaiotaomicron_7330___RAST_CDS_1358 or Bacteroides_thetaiotaomicron_7330___RAST_CDS_1689 or Bacteroides_thetaiotaomicron_7330___RAST_CDS_1435

6. Transketolase (TKT2), EC 2.2.1.1
   D-Erythrose 4-phosphate + D-xylulose 5-phosphate(2-) ⇌ D-Fructose 6-phosphate + Glyceraldehyde 3-phosphate  (cytosol)
   Genes: Bacteroides_thetaiotaomicron_7330___RAST_CDS_3122

7. 2-Deoxy-D-ribose-5-phosphate acetaldehyde-lyase (DRPAr)
   2-deoxy-D-ribose 5-phosphate(2-) ⇌ Acetaldehyde + Glyceraldehyde 3-phosphate  (cytosol)
   Genes: Bacteroides_thetaiotaomicron_7330___RAST_CDS_5191 or Bacteroides_thetaiotaomicron_7330___RAST_CDS_3785

8. ATPSedoheptulose 7-phosphate 1-phosphotransferase (PFK_3), EC 2.7.1, 2.7.1.11
   ATP-energy + Sedoheptulose 7-phosphate → ADP + H+ + Sedoheptulose 1,7-bisphosphate(4-)  (cytosol)
   Genes: Bacteroides_thetaiotaomicron_7330___RAST_CDS_1003 or Bacteroides_thetaiotaomicron_7330___RAST_CDS_1693 or Bacteroides_thetaiotaomicron_7330___RAST_CDS_5091

9. Ribose-5-Phosphate Isomerase (RPI), EC 5.3.1.6
   Alpha-D-ribose 5-phosphate ⇌ D-ribulose 5-phosphate(2-)  (cytosol)
   Genes: Bacteroides_thetaiotaomicron_7330___RAST_CDS_1082 or Bacteroides_thetaiotaomicron_7330___RAST_CDS_3123

10. Alpha-D-Glucose 6-phosphate ketol-isomerase (G6PI), EC 5.1.3.15, 5.3.1.9
   D-Glucose 6-phosphate ⇌ Beta-D-glucose-6-Phosphate  (cytosol)
   Genes: Bacteroides_thetaiotaomicron_7330___RAST_CDS_937

11. Beta-D-Glucose-6-phosphateNADP+ 1-oxoreductase (G6PBDH), EC 1.1.1.363, 1.1.1.49
   Beta-D-glucose-6-Phosphate + NADP+ ⇌ 6-phospho-D-glucono-1,5-lactone + H+ + NADPH  (cytosol)
   Genes: Bacteroides_thetaiotaomicron_7330___RAST_CDS_2941

12. 6-Phosphogluconolactonase (PGL), EC 3.1.1.31
   6-phospho-D-glucono-1,5-lactone + H2O → 6-Phospho-D-gluconate + H+  (cytosol)
   Genes: Bacteroides_thetaiotaomicron_7330___RAST_CDS_2940

13. Phosphogluconate Dehydrogenase (GND), EC 1.1.1.351, 1.1.1.44
   6-Phospho-D-gluconate + NADP+ → CO2 + NADPH + D-ribulose 5-phosphate(2-)  (cytosol)
   Genes: Bacteroides_thetaiotaomicron_7330___RAST_CDS_2943

14. Phosphogluconate dehydrogenase, NAD-dependent (GND2)
   6-Phospho-D-gluconate + NAD+ → CO2 + NADH + D-ribulose 5-phosphate(2-)  (cytosol)
   Genes: Bacteroides_thetaiotaomicron_7330___RAST_CDS_2943

15. 2-dehydro-3-deoxy-phosphogluconate aldolase (EDA), EC 4.1.2.14, 4.1.2.55
   2-Dehydro-3-deoxy-D-gluconate 6-phosphate → Glyceraldehyde 3-phosphate + Pyruvate  (cytosol)

16. Glucose 6-phosphate dehydrogenase (G6PDH2)
   D-Glucose 6-phosphate + NADP+ → 6-phospho-D-glucono-1,5-lactone + H+ + NADPH  (cytosol)
   Genes: Bacteroides_thetaiotaomicron_7330___RAST_CDS_2941